A KEGG organism pathway
Organism: Limihaloglobus sulfuriphilus (Prokaryotes > Bacteria > Planctomycetota > Limihaloglobus)
The steps and any description are KEGG's general ones. This genome's genes are matched to them by orthology.
Only part of this genome's gene assignments is listed here. (part 2 of 5)

Reaction sequence 20:
  Alternative to steps 1-3: Pyruvate <=> Acetyl-CoA. Pyruvate + CoA + NAD+ <=> Acetyl-CoA + CO2 + NADH + H+ (R00209, EC 1.2.1.104). Catalysed by pyruvate dehydrogenase E1 component subunit alpha: acoA_1; pyruvate dehydrogenase E1 component subunit beta: bfmBAB; dihydrolipoyl dehydrogenase: lpd (SMSP2_01524), SMSP2_02974; pyruvate dehydrogenase E2 component (dihydrolipoyllysine-residue acetyltransferase): pdhC, odhB. Alternatively: 2 Reduced ferredoxin + Acetyl-CoA + CO2 + 2 H+ <=> 2 Oxidized ferredoxin + Pyruvate + CoA (R01196, EC 1.2.7.1). Catalysed by pyruvate-ferredoxin/flavodoxin oxidoreductase: nifJ (SMSP2_02702). Alternatively: Pyruvate + CoA + Oxidized flavodoxin <=> Acetyl-CoA + CO2 + Reduced flavodoxin (R10866, EC 1.2.8.1). Catalysed by pyruvate-ferredoxin/flavodoxin oxidoreductase: nifJ.
4) Enzyme N6-(dihydrolipoyl)lysine <=> Enzyme N6-(lipoyl)lysine. Enzyme N6-(dihydrolipoyl)lysine + NAD+ <=> Enzyme N6-(lipoyl)lysine + NADH + H+ (R07618, EC 1.8.1.4). Catalysed by dihydrolipoyl dehydrogenase: lpd, SMSP2_02974.

Reaction sequence 21:
1) Octanoyl-[acp] <=> [Lipoyl-carrier protein E2]-N6-octanoyl-L-lysine. Octanoyl-[acp] + Lipoyl-carrier protein E2 <=> [Lipoyl-carrier protein E2]-N6-octanoyl-L-lysine + Acyl-carrier protein (R12427, EC 2.3.1.181). Catalysed by lipoyl(octanoyl) transferase: lipB (SMSP2_00315).
2) [Lipoyl-carrier protein E2]-N6-octanoyl-L-lysine <=> Enzyme N6-(dihydrolipoyl)lysine. [Lipoyl-carrier protein E2]-N6-octanoyl-L-lysine + [Fe-S] cluster scaffold protein carrying a [4Fe-4S]2+ cluster + 2 S-Adenosyl-L-methionine + 2 Reduced [2Fe-2S] ferredoxin + 8 H+ <=> Enzyme N6-(dihydrolipoyl)lysine + [Fe-S] cluster scaffold protein + 2 Hydrogen sulfide + 4 Fe2+ + 2 L-Methionine + 2 5'-Deoxyadenosine + 2 Oxidized [2Fe-2S] ferredoxin (R12423, EC 2.8.1.8). Catalysed by lipoyl synthase: lipA (SMSP2_02567).
3) From the substrate of step 1: Octanoyl-[acp] <=> [Glycine cleavage system H]-N6-octanoyl-L-lysine. Octanoyl-[acp] + Glycine cleavage system H <=> [Glycine cleavage system H]-N6-octanoyl-L-lysine + Acyl-carrier protein (R12428, EC 2.3.1.181). Catalysed by lipoyl(octanoyl) transferase: lipB.
4) [Glycine cleavage system H]-N6-octanoyl-L-lysine <=> Dihydrolipoylprotein. [Glycine cleavage system H]-N6-octanoyl-L-lysine + [Fe-S] cluster scaffold protein carrying a [4Fe-4S]2+ cluster + 2 S-Adenosyl-L-methionine + 2 Reduced [2Fe-2S] ferredoxin + 8 H+ <=> Dihydrolipoylprotein + [Fe-S] cluster scaffold protein + 2 Hydrogen sulfide + 4 Fe2+ + 2 L-Methionine + 2 5'-Deoxyadenosine + 2 Oxidized [2Fe-2S] ferredoxin (R12424, EC 2.8.1.8). Catalysed by lipoyl synthase: lipA.

Reaction sequence 22:
1) L-Glutamate <=> L-Glutamyl 5-phosphate. ATP + L-Glutamate <=> ADP + L-Glutamyl 5-phosphate (R00239, EC 2.7.2.11). Catalysed by glutamate 5-kinase: proB (SMSP2_00213).
2) L-Glutamyl 5-phosphate <=> L-Glutamate 5-semialdehyde. L-Glutamate 5-semialdehyde + Orthophosphate + NADP+ <=> L-Glutamyl 5-phosphate + NADPH + H+ (R03313, EC 1.2.1.41). Catalysed by glutamate-5-semialdehyde dehydrogenase: proA (SMSP2_00212).
3) L-Glutamate 5-semialdehyde <=> (S)-1-Pyrroline-5-carboxylate. L-Glutamate 5-semialdehyde <=> (S)-1-Pyrroline-5-carboxylate + H2O (R03314). Non-enzymatic.
4) (S)-1-Pyrroline-5-carboxylate <=> L-Proline. L-Proline + NADP+ <=> (S)-1-Pyrroline-5-carboxylate + NADPH + H+ (R01251, EC 1.5.1.2). Catalysed by pyrroline-5-carboxylate reductase: proC (SMSP2_01181).

Reaction sequence 23:
1) Phosphatidate <=> CDP-diacylglycerol. CTP + Phosphatidate <=> Diphosphate + CDP-diacylglycerol (R01799, EC 2.7.7.41). Catalysed by phosphatidate cytidylyltransferase: cdsA (SMSP2_00111).
2) CDP-diacylglycerol <=> Phosphatidylserine. CDP-diacylglycerol + L-Serine <=> CMP + Phosphatidylserine (R01800, EC 2.7.8.8). Catalysed by CDP-diacylglycerol---serine O-phosphatidyltransferase: SMSP2_01630.
3) Phosphatidylserine <=> Phosphatidylethanolamine. Phosphatidylserine <=> Phosphatidylethanolamine + CO2 (R02055, EC 4.1.1.65). Catalysed by phosphatidylserine decarboxylase: SMSP2_01631.

Reaction sequence 24:
1) Carbamoyl phosphate + L-Ornithine <=> L-Citrulline. Carbamoyl phosphate + L-Ornithine <=> Orthophosphate + L-Citrulline (R01398, EC 2.1.3.3). Catalysed by ornithine carbamoyltransferase: argF (SMSP2_00687).
2) L-Citrulline + L-Aspartate <=> N-(L-Arginino)succinate. ATP + L-Citrulline + L-Aspartate <=> AMP + Diphosphate + N-(L-Arginino)succinate (R01954, EC 6.3.4.5). Catalysed by argininosuccinate synthase: argG (SMSP2_00396).
3) N-(L-Arginino)succinate <=> L-Arginine + Fumarate. N-(L-Arginino)succinate <=> Fumarate + L-Arginine (R01086, EC 4.3.2.1). Catalysed by argininosuccinate lyase: argH1 (SMSP2_01946).

Reaction sequence 25:
1) L-Serine <=> O-Acetyl-L-serine. L-Serine + Acetyl-CoA <=> O-Acetyl-L-serine + CoA (R00586, EC 2.3.1.30). Catalysed by serine O-acetyltransferase: cysE (SMSP2_02729).
2) O-Acetyl-L-serine + Hydrogen sulfide <=> L-Cysteine. O-Acetyl-L-serine + Hydrogen sulfide <=> L-Cysteine + Acetate (R00897, EC 2.5.1.47). Catalysed by cysteine synthase: cysK1 (SMSP2_02728).

Reaction sequence 26:
1) Acetyl-CoA <=> Acetyl phosphate. Acetyl-CoA + Orthophosphate <=> CoA + Acetyl phosphate (R00230, EC 2.3.1.8). Catalysed by phosphate acetyltransferase: pta_1 (SMSP2_00639).
2) Acetyl phosphate <=> Acetate. ATP + Acetate <=> ADP + Acetyl phosphate (R00315, EC 2.7.2.1). Catalysed by acetate kinase: ackA (SMSP2_00640).

Reaction sequence 27:
1) UDP-glucose <=> UDP-glucuronate. UDP-glucose + H2O + 2 NAD+ <=> UDP-glucuronate + 2 NADH + 2 H+ (R00286, EC 1.1.1.22). Catalysed by UDPglucose 6-dehydrogenase: tuaD (SMSP2_01691).
2) UDP-glucuronate <=> UDP-D-galacturonate (R01385, EC 5.1.3.6). Catalysed by UDP-glucuronate 4-epimerase: rfbB (SMSP2_01889).

Reaction sequence 28 (genes listed for only part of it):
1) beta-D-Glucose 6-phosphate <=> D-Glucono-1,5-lactone 6-phosphate. Reaction R02736 (zwf), as in step 1 of reaction sequence 12. Alternatively: Reaction R10907 (zwf), as in step 1 of reaction sequence 12.
2) D-Glucono-1,5-lactone 6-phosphate <=> 6-Phospho-D-gluconate. Reaction R02035 (pgl), as in step 2 of reaction sequence 12.
3) 6-Phospho-D-gluconate <=> D-Ribulose 5-phosphate. Reaction R01528 (gndA), as in step 3 of reaction sequence 12. Alternatively: Reaction R10221 (gndA), as in step 3 of reaction sequence 12.
4) D-Ribulose 5-phosphate <=> D-Xylulose 5-phosphate (R01529, EC 5.1.3.1). Catalysed by ribulose-phosphate 3-epimerase: rpe (SMSP2_01637).
5) From the product of step 3: D-Ribulose 5-phosphate <=> D-Ribose 5-phosphate. D-Ribose 5-phosphate <=> D-Ribulose 5-phosphate (R01056, EC 5.3.1.6). Catalysed by ribose 5-phosphate isomerase B: ywlF_1 (SMSP2_00808), ywlF_2 (SMSP2_01665), rpiB (SMSP2_02183).
6) D-Ribose 5-phosphate + D-Xylulose 5-phosphate <=> Sedoheptulose 7-phosphate + D-Glyceraldehyde 3-phosphate. Sedoheptulose 7-phosphate + D-Glyceraldehyde 3-phosphate <=> D-Ribose 5-phosphate + D-Xylulose 5-phosphate (R01641, EC 2.2.1.1). Catalysed by transketolase: tktA (SMSP2_02922).
7) Sedoheptulose 7-phosphate + D-Glyceraldehyde 3-phosphate <=> D-Erythrose 4-phosphate + D-Fructose 6-phosphate. Reaction R08575.
8) D-Erythrose 4-phosphate + D-Xylulose 5-phosphate <=> D-Fructose 6-phosphate + D-Glyceraldehyde 3-phosphate. D-Fructose 6-phosphate + D-Glyceraldehyde 3-phosphate <=> D-Erythrose 4-phosphate + D-Xylulose 5-phosphate (R01067, EC 2.2.1.1). Catalysed by transketolase: tktA.
9) D-Fructose 6-phosphate <=> alpha-D-Glucose 6-phosphate. alpha-D-Glucose 6-phosphate <=> D-Fructose 6-phosphate (R13199, EC 5.3.1.9). Catalysed by glucose-6-phosphate isomerase: pgi_1 (SMSP2_01907), pgi_2 (SMSP2_02299).
10) alpha-D-Glucose 6-phosphate <=> beta-D-Glucose 6-phosphate (R02739, EC 5.3.1.9). Catalysed by glucose-6-phosphate isomerase: pgi_1, pgi_2.

Reaction sequence 29 (genes listed for only part of it):
1) 5-Phospho-alpha-D-ribose 1-diphosphate + L-Glutamine <=> 5-Phosphoribosylamine. 5-Phosphoribosylamine + Diphosphate + L-Glutamate <=> L-Glutamine + 5-Phospho-alpha-D-ribose 1-diphosphate + H2O (R01072, EC 2.4.2.14). Catalysed by amidophosphoribosyltransferase: purF (SMSP2_02795).
2) 5-Phosphoribosylamine <=> 5'-Phosphoribosylglycinamide. ATP + 5-Phosphoribosylamine + Glycine <=> ADP + Orthophosphate + 5'-Phosphoribosylglycinamide (R04144, EC 6.3.4.13). Catalysed by phosphoribosylamine---glycine ligase: purD (SMSP2_00925).
3) 5'-Phosphoribosylglycinamide <=> 5'-Phosphoribosyl-N-formylglycinamide. 10-Formyltetrahydrofolate + 5'-Phosphoribosylglycinamide <=> Tetrahydrofolate + 5'-Phosphoribosyl-N-formylglycinamide (R04325, EC 2.1.2.2). Catalysed by phosphoribosylglycinamide formyltransferase 1: purN (SMSP2_01186).
4) 5'-Phosphoribosyl-N-formylglycinamide <=> 2-(Formamido)-N1-(5'-phosphoribosyl)acetamidine. ATP + 5'-Phosphoribosyl-N-formylglycinamide + L-Glutamine + H2O <=> ADP + Orthophosphate + 2-(Formamido)-N1-(5'-phosphoribosyl)acetamidine + L-Glutamate (R04463, EC 6.3.5.3). Catalysed by phosphoribosylformylglycinamidine synthase subunit PurQ / glutaminase: purL_1 (SMSP2_01243); phosphoribosylformylglycinamidine synthase subunit PurSL: purL_2 (SMSP2_01244).
5) 2-(Formamido)-N1-(5'-phosphoribosyl)acetamidine <=> Aminoimidazole ribotide. ATP + 2-(Formamido)-N1-(5'-phosphoribosyl)acetamidine <=> ADP + Orthophosphate + Aminoimidazole ribotide (R04208, EC 6.3.3.1). Catalysed by phosphoribosylformylglycinamidine cyclo-ligase: purM (SMSP2_02794).
6) Aminoimidazole ribotide <=> 5-Carboxyamino-1-(5-phospho-D-ribosyl)imidazole. Reaction R07404.
7) 5-Carboxyamino-1-(5-phospho-D-ribosyl)imidazole <=> 1-(5-Phospho-D-ribosyl)-5-amino-4-imidazolecarboxylate (R07405, EC 5.4.99.18). Catalysed by 5-(carboxyamino)imidazole ribonucleotide mutase: purE (SMSP2_02736).
8) 1-(5-Phospho-D-ribosyl)-5-amino-4-imidazolecarboxylate <=> 1-(5'-Phosphoribosyl)-5-amino-4-(N-succinocarboxamide)-imidazole. ATP + 1-(5-Phospho-D-ribosyl)-5-amino-4-imidazolecarboxylate + L-Aspartate <=> ADP + Orthophosphate + 1-(5'-Phosphoribosyl)-5-amino-4-(N-succinocarboxamide)-imidazole (R04591, EC 6.3.2.6). Catalysed by phosphoribosylaminoimidazole-succinocarboxamide synthase: purC (SMSP2_01568).
9) 1-(5'-Phosphoribosyl)-5-amino-4-(N-succinocarboxamide)-imidazole <=> 1-(5'-Phosphoribosyl)-5-amino-4-imidazolecarboxamide. 1-(5'-Phosphoribosyl)-5-amino-4-(N-succinocarboxamide)-imidazole <=> Fumarate + 1-(5'-Phosphoribosyl)-5-amino-4-imidazolecarboxamide (R04559, EC 4.3.2.2). Catalysed by adenylosuccinate lyase: purB.
10) 1-(5'-Phosphoribosyl)-5-amino-4-imidazolecarboxamide <=> 1-(5'-Phosphoribosyl)-5-formamido-4-imidazolecarboxamide. 10-Formyltetrahydrofolate + 1-(5'-Phosphoribosyl)-5-amino-4-imidazolecarboxamide <=> Tetrahydrofolate + 1-(5'-Phosphoribosyl)-5-formamido-4-imidazolecarboxamide (R04560, EC 2.1.2.3). Catalysed by phosphoribosylaminoimidazolecarboxamide formyltransferase / IMP cyclohydrolase: purH (SMSP2_01043).
11) 1-(5'-Phosphoribosyl)-5-formamido-4-imidazolecarboxamide <=> IMP. IMP + H2O <=> 1-(5'-Phosphoribosyl)-5-formamido-4-imidazolecarboxamide (R01127, EC 3.5.4.10). Catalysed by phosphoribosylaminoimidazolecarboxamide formyltransferase / IMP cyclohydrolase: purH.

Reaction sequence 30 (genes listed for only part of it):
1) UDP-N-acetyl-alpha-D-glucosamine <=> UDP-3-O-(3-hydroxytetradecanoyl)-N-acetylglucosamine. (3R)-3-Hydroxytetradecanoyl-[acyl-carrier protein] + UDP-N-acetyl-alpha-D-glucosamine <=> Acyl-carrier protein + UDP-3-O-(3-hydroxytetradecanoyl)-N-acetylglucosamine (R04567, EC 2.3.1.129). Catalysed by UDP-N-acetylglucosamine acyltransferase: lpxA (SMSP2_00446).
2) UDP-3-O-(3-hydroxytetradecanoyl)-N-acetylglucosamine <=> UDP-3-O-(3-hydroxytetradecanoyl)-D-glucosamine. UDP-3-O-(3-hydroxytetradecanoyl)-N-acetylglucosamine + H2O <=> UDP-3-O-(3-hydroxytetradecanoyl)-D-glucosamine + Acetate (R04587, EC 3.5.1.108). Catalysed by UDP-3-O-[3-hydroxymyristoyl] N-acetylglucosamine deacetylase / 3-hydroxyacyl-[acyl-carrier-protein] dehydratase: lpxC (SMSP2_00445).
3) UDP-3-O-(3-hydroxytetradecanoyl)-D-glucosamine <=> UDP-2,3-bis(3-hydroxytetradecanoyl)glucosamine. UDP-3-O-(3-hydroxytetradecanoyl)-D-glucosamine + (3R)-3-Hydroxytetradecanoyl-[acyl-carrier protein] <=> UDP-2,3-bis(3-hydroxytetradecanoyl)glucosamine + Acyl-carrier protein (R04550, EC 2.3.1.191). Catalysed by UDP-3-O-[3-hydroxymyristoyl] glucosamine N-acyltransferase: lpxD_1 (SMSP2_00146), lpxD_2 (SMSP2_00444).
4) UDP-2,3-bis(3-hydroxytetradecanoyl)glucosamine <=> Lipid X. UDP-2,3-bis(3-hydroxytetradecanoyl)glucosamine + H2O <=> UMP + Lipid X (R04549, EC 3.6.1.54). Catalysed by UDP-2,3-diacylglucosamine hydrolase: SMSP2_00145.
5) UDP-2,3-bis(3-hydroxytetradecanoyl)glucosamine + Lipid X <=> Lipid A disaccharide. UDP-2,3-bis(3-hydroxytetradecanoyl)glucosamine + Lipid X <=> UDP + Lipid A disaccharide (R04606, EC 2.4.1.182). Catalysed by lipid-A-disaccharide synthase: lpxB (SMSP2_00275).
6) Lipid A disaccharide <=> 2,3,2'3'-Tetrakis(3-hydroxytetradecanoyl)-D-glucosaminyl-1,6-beta-D-glucosamine 1,4'-bisphosphate. ATP + Lipid A disaccharide <=> ADP + 2,3,2'3'-Tetrakis(3-hydroxytetradecanoyl)-D-glucosaminyl-1,6-beta-D-glucosamine 1,4'-bisphosphate (R04657, EC 2.7.1.130). Catalysed by tetraacyldisaccharide 4'-kinase: lpxK (SMSP2_01684).
7) 2,3,2'3'-Tetrakis(3-hydroxytetradecanoyl)-D-glucosaminyl-1,6-beta-D-glucosamine 1,4'-bisphosphate <=> 3-Deoxy-D-manno-octulosonyl-lipid IV(A). 2,3,2'3'-Tetrakis(3-hydroxytetradecanoyl)-D-glucosaminyl-1,6-beta-D-glucosamine 1,4'-bisphosphate + CMP-3-deoxy-D-manno-octulosonate <=> 3-Deoxy-D-manno-octulosonyl-lipid IV(A) + CMP (R04658, EC 2.4.99.12). Catalysed by 3-deoxy-D-manno-octulosonic-acid transferase: waaA (SMSP2_00403).
8) 3-Deoxy-D-manno-octulosonyl-lipid IV(A) <=> KDO2-lipid IVA. 3-Deoxy-D-manno-octulosonyl-lipid IV(A) + CMP-3-deoxy-D-manno-octulosonate <=> KDO2-lipid IVA + CMP (R05074, EC 2.4.99.13). Catalysed by 3-deoxy-D-manno-octulosonic-acid transferase: waaA.
9) KDO2-lipid IVA <=> Lauroyl-KDO2-lipid IV(A). Dodecanoyl-[acyl-carrier protein] + KDO2-lipid IVA <=> Lauroyl-KDO2-lipid IV(A) + Acyl-carrier protein (R05146, EC 2.3.1.241). Catalysed by Kdo2-lipid IVA lauroyltransferase/acyltransferase: htrB (SMSP2_02111).
10) Lauroyl-KDO2-lipid IV(A) <=> KDO2-lipid A. Reaction R05075.

Reaction sequence 31 (genes listed for only part of it):
1) GTP <=> Formamidopyrimidine nucleoside triphosphate. Reaction R00428 (folE), as in step 1 of reaction sequence 5.
2) Formamidopyrimidine nucleoside triphosphate <=> 2,5-Diaminopyrimidine nucleoside triphosphate. Reaction R05046 (folE), as in step 2 of reaction sequence 5.
3) 2,5-Diaminopyrimidine nucleoside triphosphate <=> 2,5-Diamino-6-(5'-triphosphoryl-3',4'-trihydroxy-2'-oxopentyl)-amino-4-oxopyrimidine. Reaction R05048 (folE), as in step 3 of reaction sequence 5.
4) 2,5-Diamino-6-(5'-triphosphoryl-3',4'-trihydroxy-2'-oxopentyl)-amino-4-oxopyrimidine <=> 7,8-Dihydroneopterin 3'-triphosphate. Reaction R04639 (folE), as in step 4 of reaction sequence 5.
5) 7,8-Dihydroneopterin 3'-triphosphate <=> Dihydroneopterin phosphate. Reaction R04638.
6) Dihydroneopterin phosphate <=> 7,8-Dihydroneopterin. Reaction R04621.
  Alternative to steps 5-6: 7,8-Dihydroneopterin 3'-triphosphate <=> 7,8-Dihydroneopterin. 7,8-Dihydroneopterin 3'-triphosphate + 3 H2O <=> 7,8-Dihydroneopterin + 3 Orthophosphate (R04620, EC 3.1.3.1). Catalysed by alkaline phosphatase: phoB_2 (SMSP2_01123), phoA (SMSP2_01452).
7) 7,8-Dihydroneopterin <=> 6-(Hydroxymethyl)-7,8-dihydropterin. Reaction R03504.
8) 6-(Hydroxymethyl)-7,8-dihydropterin <=> 6-Hydroxymethyl-7,8-dihydropterin diphosphate. Reaction R03503.
9) From the product of step 7: 6-(Hydroxymethyl)-7,8-dihydropterin <=> Dihydropteroate. 6-(Hydroxymethyl)-7,8-dihydropterin + 4-Aminobenzoate <=> Dihydropteroate + H2O (R03066, EC 2.5.1.15). Catalysed by dihydropteroate synthase: folP (SMSP2_01267).
10) From the product of step 8: 6-Hydroxymethyl-7,8-dihydropterin diphosphate <=> Dihydropteroate. 6-Hydroxymethyl-7,8-dihydropterin diphosphate + 4-Aminobenzoate <=> Diphosphate + Dihydropteroate (R03067, EC 2.5.1.15). Catalysed by dihydropteroate synthase: folP.
11) Dihydropteroate <=> Dihydrofolate. ATP + Dihydropteroate + L-Glutamate <=> ADP + Orthophosphate + Dihydrofolate (R02237, EC 6.3.2.12, 6.3.2.17). Catalysed by dihydrofolate synthase / folylpolyglutamate synthase: fgs (SMSP2_00219).
12) Dihydrofolate <=> Tetrahydrofolate. Reaction R00936 or R00939.

Reaction sequence 32:
1) ADP <=> dADP. dADP + Thioredoxin disulfide + H2O <=> Thioredoxin + ADP (R02017, EC 1.17.4.1). Catalysed by ribonucleoside-diphosphate reductase alpha chain: nrdJ (SMSP2_00590).
2) dADP <=> dATP. ATP + dADP <=> ADP + dATP (R01137, EC 2.7.4.6). Catalysed by nucleoside-diphosphate kinase: ndk.
3) New starting compound: GDP <=> dGDP. dGDP + Thioredoxin disulfide + H2O <=> GDP + Thioredoxin (R02019, EC 1.17.4.1). Catalysed by ribonucleoside-diphosphate reductase alpha chain: nrdJ.
4) dGDP <=> dGTP. ATP + dGDP <=> ADP + dGTP (R01857, EC 2.7.4.6). Catalysed by nucleoside-diphosphate kinase: ndk.
5) New starting compound: CDP <=> dCDP. dCDP + Thioredoxin disulfide + H2O <=> Thioredoxin + CDP (R02024, EC 1.17.4.1). Catalysed by ribonucleoside-diphosphate reductase alpha chain: nrdJ.
6) dCDP <=> dCTP. ATP + dCDP <=> ADP + dCTP (R02326, EC 2.7.4.6). Catalysed by nucleoside-diphosphate kinase: ndk.
7) New starting compound: UDP <=> dUDP. dUDP + Thioredoxin disulfide + H2O <=> Thioredoxin + UDP (R02018, EC 1.17.4.1). Catalysed by ribonucleoside-diphosphate reductase alpha chain: nrdJ.
8) dUDP <=> dUTP. ATP + dUDP <=> ADP + dUTP (R02331, EC 2.7.4.6). Catalysed by nucleoside-diphosphate kinase: ndk.

Reaction sequence 33 (genes listed for only part of it):
1) alpha-D-Glucose <=> alpha-D-Glucose 6-phosphate. ATP + alpha-D-Glucose <=> ADP + alpha-D-Glucose 6-phosphate (R01786, EC 2.7.1.2). Catalysed by glucokinase: glk (SMSP2_02807); glucokinase: glcK (SMSP2_00336).
2) alpha-D-Glucose 6-phosphate <=> D-Fructose 6-phosphate. Reaction R13199 (pgi_1, pgi_2), as in step 9 of reaction sequence 28.
3) D-Fructose 6-phosphate <=> D-Fructose 1,6-bisphosphate. ATP + D-Fructose 6-phosphate <=> ADP + D-Fructose 1,6-bisphosphate (R00756, EC 2.7.1.11). Catalysed by 6-phosphofructokinase 1: pfp_1 (SMSP2_00302); ATP-dependent phosphofructokinase / diphosphate-dependent phosphofructokinase: pfp_2 (SMSP2_00337), pfp_3 (SMSP2_01429).
4) D-Fructose 1,6-bisphosphate <=> Glycerone phosphate + D-Glyceraldehyde 3-phosphate (R01068, EC 4.1.2.13). Catalysed by fructose-bisphosphate aldolase, class II: fda (SMSP2_00629); fructose-bisphosphate aldolase, class I: fbaB (SMSP2_01727).
5) Glycerone phosphate <=> D-Glyceraldehyde 3-phosphate. D-Glyceraldehyde 3-phosphate <=> Glycerone phosphate (R01015, EC 5.3.1.1). Catalysed by triosephosphate isomerase (TIM): tpiA (SMSP2_00497).
6) D-Glyceraldehyde 3-phosphate <=> 3-Phospho-D-glyceroyl phosphate. D-Glyceraldehyde 3-phosphate + Orthophosphate + NAD+ <=> 3-Phospho-D-glyceroyl phosphate + NADH + H+ (R01061, EC 1.2.1.12). Catalysed by glyceraldehyde 3-phosphate dehydrogenase (phosphorylating): gap (SMSP2_02906).
7) 3-Phospho-D-glyceroyl phosphate <=> 3-Phospho-D-glycerate. Reaction R01512.
8) 3-Phospho-D-glycerate <=> 2-Phospho-D-glycerate. 2-Phospho-D-glycerate <=> 3-Phospho-D-glycerate (R01518, EC 5.4.2.12). Catalysed by 2,3-bisphosphoglycerate-independent phosphoglycerate mutase: gpmI (SMSP2_01256); 2,3-bisphosphoglycerate-independent phosphoglycerate mutase: SMSP2_01670.
9) 2-Phospho-D-glycerate <=> Phosphoenolpyruvate. 2-Phospho-D-glycerate <=> Phosphoenolpyruvate + H2O (R00658, EC 4.2.1.11). Catalysed by enolase 1/2/3: eno (SMSP2_02611).
10) Phosphoenolpyruvate <=> Pyruvate. Reaction R00200.

Reaction sequence 34 (genes listed for only part of it):
1) D-Glyceraldehyde 3-phosphate + Pyruvate <=> 1-Deoxy-D-xylulose 5-phosphate. Pyruvate + D-Glyceraldehyde 3-phosphate <=> 1-Deoxy-D-xylulose 5-phosphate + CO2 (R05636, EC 2.2.1.7). Catalysed by 1-deoxy-D-xylulose-5-phosphate synthase: dxs (SMSP2_00563).
2) 1-Deoxy-D-xylulose 5-phosphate <=> 2-C-Methyl-D-erythritol 4-phosphate. 2-C-Methyl-D-erythritol 4-phosphate + NADP+ <=> 1-Deoxy-D-xylulose 5-phosphate + NADPH + H+ (R05688, EC 1.1.1.267). Catalysed by 1-deoxy-D-xylulose-5-phosphate reductoisomerase: dxr (SMSP2_01594).
3) 2-C-Methyl-D-erythritol 4-phosphate <=> 4-(Cytidine 5'-diphospho)-2-C-methyl-D-erythritol. 2-C-Methyl-D-erythritol 4-phosphate + CTP <=> 4-(Cytidine 5'-diphospho)-2-C-methyl-D-erythritol + Diphosphate (R05633, EC 2.7.7.60). Catalysed by 2-C-methyl-D-erythritol 4-phosphate cytidylyltransferase: ispD (SMSP2_01929).
4) 4-(Cytidine 5'-diphospho)-2-C-methyl-D-erythritol <=> 2-Phospho-4-(cytidine 5'-diphospho)-2-C-methyl-D-erythritol. 4-(Cytidine 5'-diphospho)-2-C-methyl-D-erythritol + ATP <=> 2-Phospho-4-(cytidine 5'-diphospho)-2-C-methyl-D-erythritol + ADP (R05634, EC 2.7.1.148). Catalysed by 4-diphosphocytidyl-2-C-methyl-D-erythritol kinase: ispE (SMSP2_00321).
5) 2-Phospho-4-(cytidine 5'-diphospho)-2-C-methyl-D-erythritol <=> 2-C-Methyl-D-erythritol 2,4-cyclodiphosphate. 2-Phospho-4-(cytidine 5'-diphospho)-2-C-methyl-D-erythritol <=> 2-C-Methyl-D-erythritol 2,4-cyclodiphosphate + CMP (R05637, EC 4.6.1.12). Catalysed by 2-C-methyl-D-erythritol 2,4-cyclodiphosphate synthase: ispF (SMSP2_02033).
6) 2-C-Methyl-D-erythritol 2,4-cyclodiphosphate <=> 1-Hydroxy-2-methyl-2-butenyl 4-diphosphate. 2-C-Methyl-D-erythritol 2,4-cyclodiphosphate + 2 Reduced ferredoxin <=> 1-Hydroxy-2-methyl-2-butenyl 4-diphosphate + H2O + 2 Oxidized ferredoxin (R08689, EC 1.17.7.1). Catalysed by (E)-4-hydroxy-3-methylbut-2-enyl-diphosphate synthase: ispG (SMSP2_00967). Alternatively: 1-Hydroxy-2-methyl-2-butenyl 4-diphosphate + H2O + Oxidized flavodoxin <=> 2-C-Methyl-D-erythritol 2,4-cyclodiphosphate + Reduced flavodoxin (R10859, EC 1.17.7.3). Catalysed by (E)-4-hydroxy-3-methylbut-2-enyl-diphosphate synthase: ispG.
7) 1-Hydroxy-2-methyl-2-butenyl 4-diphosphate <=> Isopentenyl diphosphate. 1-Hydroxy-2-methyl-2-butenyl 4-diphosphate + 2 Reduced ferredoxin + 2 H+ <=> Isopentenyl diphosphate + 2 Oxidized ferredoxin + H2O (R05884, EC 1.17.7.4). Catalysed by 4-hydroxy-3-methylbut-2-en-1-yl diphosphate reductase: ispH (SMSP2_00975).
8) Isopentenyl diphosphate <=> Dimethylallyl diphosphate. Reaction R01123.

Reaction sequence 35 (genes listed for only part of it):
1) Oxaloacetate <=> Phosphoenolpyruvate. GTP + Oxaloacetate <=> GDP + Phosphoenolpyruvate + CO2 (R00431, EC 4.1.1.32). Catalysed by phosphoenolpyruvate carboxykinase (GTP): pckG (SMSP2_00814). Alternatively: ITP + Oxaloacetate <=> IDP + Phosphoenolpyruvate + CO2 (R00726, EC 4.1.1.32). Catalysed by phosphoenolpyruvate carboxykinase (GTP): pckG.
2) Phosphoenolpyruvate <=> 2-Phospho-D-glycerate. Reaction R00658 (eno), as in step 9 of reaction sequence 33.
3) 2-Phospho-D-glycerate <=> 3-Phospho-D-glycerate. Reaction R01518 (gpmI, SMSP2_01670), as in step 8 of reaction sequence 33.
4) 3-Phospho-D-glycerate <=> 3-Phospho-D-glyceroyl phosphate. Reaction R01512.
5) 3-Phospho-D-glyceroyl phosphate <=> D-Glyceraldehyde 3-phosphate. Reaction R01061 (gap), as in step 6 of reaction sequence 33.
6) D-Glyceraldehyde 3-phosphate <=> Glycerone phosphate. Reaction R01015 (tpiA), as in step 5 of reaction sequence 33.
7) Glycerone phosphate + D-Glyceraldehyde 3-phosphate <=> D-Fructose 1,6-bisphosphate. Reaction R01068 (fda, fbaB), as in step 4 of reaction sequence 33.
8) D-Fructose 1,6-bisphosphate <=> D-Fructose 6-phosphate. Reaction R00762.

Reaction sequence 36 (genes listed for only part of it):
1) Sulfur-carrier protein <=> Adenylyl-[sulfur-carrier protein]. Sulfur-carrier protein + ATP <=> Adenylyl-[sulfur-carrier protein] + Diphosphate (R07459, EC 2.7.7.73). Catalysed by sulfur carrier protein ThiS adenylyltransferase: thiF (SMSP2_01990).
2) Adenylyl-[sulfur-carrier protein] <=> Thiocarboxy-[sulfur-carrier protein]. Reaction R07461.
3) New starting compound: L-Tyrosine <=> Iminoglycine. L-Tyrosine + S-Adenosyl-L-methionine + Reduced acceptor <=> Iminoglycine + 4-Cresol + 5'-Deoxyadenosine + L-Methionine + Acceptor (R10246, EC 4.1.99.19). Catalysed by 2-iminoacetate synthase: thiH_1 (SMSP2_01583), thiH_2 (SMSP2_01993).
4) 1-Deoxy-D-xylulose 5-phosphate + Iminoglycine + Thiocarboxy-[sulfur-carrier protein] <=> 2-[(2R,5Z)-2-Carboxy-4-methylthiazol-5(2H)-ylidene]ethyl phosphate. 1-Deoxy-D-xylulose 5-phosphate + Iminoglycine + Thiocarboxy-[sulfur-carrier protein] <=> 2-[(2R,5Z)-2-Carboxy-4-methylthiazol-5(2H)-ylidene]ethyl phosphate + Sulfur-carrier protein + 2 H2O (R10247, EC 2.8.1.10). Catalysed by thiazole synthase: thiG (SMSP2_01992).
5) 2-[(2R,5Z)-2-Carboxy-4-methylthiazol-5(2H)-ylidene]ethyl phosphate <=> 2-(2-Carboxy-4-methylthiazol-5-yl)ethyl phosphate. Reaction R09977.
6) New starting compound: Aminoimidazole ribotide <=> 4-Amino-2-methyl-5-(phosphooxymethyl)pyrimidine. Aminoimidazole ribotide + S-Adenosyl-L-methionine <=> 4-Amino-2-methyl-5-(phosphooxymethyl)pyrimidine + 5'-Deoxyadenosine + L-Methionine + Formate + CO (R03472, EC 4.1.99.17). Catalysed by phosphomethylpyrimidine synthase: thiC (SMSP2_00513).
7) 4-Amino-2-methyl-5-(phosphooxymethyl)pyrimidine <=> 4-Amino-5-hydroxymethyl-2-methylpyrimidine diphosphate. Reaction R04509.
8) 4-Amino-5-hydroxymethyl-2-methylpyrimidine diphosphate + 2-(2-Carboxy-4-methylthiazol-5-yl)ethyl phosphate <=> Thiamin monophosphate. 4-Amino-5-hydroxymethyl-2-methylpyrimidine diphosphate + 2-(2-Carboxy-4-methylthiazol-5-yl)ethyl phosphate <=> Thiamin monophosphate + Diphosphate + CO2 (R10712, EC 2.5.1.3). Catalysed by thiamine-phosphate pyrophosphorylase: thiE (SMSP2_02688).
9) Thiamin monophosphate <=> Thiamin diphosphate. ATP + Thiamin monophosphate <=> ADP + Thiamin diphosphate (R00617, EC 2.7.4.16). Catalysed by thiamine-monophosphate kinase: thiL (SMSP2_00620).

Reaction sequence 37:
1) L-Glutamine <=> Carbamoyl phosphate. 2 ATP + L-Glutamine + HCO3- + H2O <=> 2 ADP + Orthophosphate + L-Glutamate + Carbamoyl phosphate (R00575, EC 6.3.5.5). Catalysed by carbamoyl-phosphate synthase large subunit: carB_1 (SMSP2_00602), carB_2 (SMSP2_00933), lysX (SMSP2_02445); carbamoyl-phosphate synthase small subunit: carA (SMSP2_00603).
2) Carbamoyl phosphate <=> N-Carbamoyl-L-aspartate. Carbamoyl phosphate + L-Aspartate <=> Orthophosphate + N-Carbamoyl-L-aspartate (R01397, EC 2.1.3.2). Catalysed by aspartate carbamoyltransferase catalytic subunit: pyrB (SMSP2_02258).
3) N-Carbamoyl-L-aspartate <=> (S)-Dihydroorotate. (S)-Dihydroorotate + H2O <=> N-Carbamoyl-L-aspartate (R01993, EC 3.5.2.3). Catalysed by dihydroorotase: pyrC (SMSP2_01998).
4) (S)-Dihydroorotate <=> Orotate. (S)-Dihydroorotate + NAD+ <=> Orotate + H+ + NADH (R01869, EC 1.3.1.14). Catalysed by dihydroorotate dehydrogenase electron transfer subunit: pyrK_2 (SMSP2_02369); dihydroorotate dehydrogenase (NAD+) catalytic subunit: pyrD (SMSP2_02371).
5) Orotate + 5-Phospho-alpha-D-ribose 1-diphosphate <=> Orotidine 5'-phosphate. Orotidine 5'-phosphate + Diphosphate <=> Orotate + 5-Phospho-alpha-D-ribose 1-diphosphate (R01870, EC 2.4.2.10). Catalysed by orotate phosphoribosyltransferase: pyrE (SMSP2_00531).
6) Orotidine 5'-phosphate <=> UMP. Orotidine 5'-phosphate <=> UMP + CO2 (R00965, EC 4.1.1.23). Catalysed by orotidine-5'-phosphate decarboxylase: SMSP2_00550.

Reaction sequence 38 (genes listed for only part of it):
1) L-Aspartate <=> 4-Phospho-L-aspartate. Reaction R00480 (lysC), as in step 1 of reaction sequence 4.
2) 4-Phospho-L-aspartate <=> L-Aspartate 4-semialdehyde. Reaction R02291 (asd), as in step 2 of reaction sequence 4.
3) L-Aspartate 4-semialdehyde <=> L-Homoserine. L-Homoserine + NAD+ <=> L-Aspartate 4-semialdehyde + NADH + H+ (R01773, EC 1.1.1.3). Catalysed by homoserine dehydrogenase: hom (SMSP2_01669). Alternatively: L-Homoserine + NADP+ <=> L-Aspartate 4-semialdehyde + NADPH + H+ (R01775, EC 1.1.1.3). Catalysed by homoserine dehydrogenase: hom.
4) L-Homoserine <=> O-Succinyl-L-homoserine. Succinyl-CoA + L-Homoserine <=> CoA + O-Succinyl-L-homoserine (R01777, EC 2.3.1.46). Catalysed by homoserine O-acetyltransferase/O-succinyltransferase: metX (SMSP2_01647).
5) O-Succinyl-L-homoserine <=> L-Cystathionine. Reaction R03260.
6) From the product of step 3: L-Homoserine <=> O-Phospho-L-homoserine. Reaction R01771.
7) O-Phospho-L-homoserine <=> L-Cystathionine. Reaction R13363.
8) L-Cystathionine <=> L-Homocysteine. Reaction R01286.

The pathway described above: Metabolic pathways - Limihaloglobus sulfuriphilus
KEGG pathway pbas01100
